One subsystem of Path2Models BMID000000142821, a genome-scale metabolic model of Chlamydia trachomatis L2b/Ams2: 1 reaction and 2 genes.
The model assigns no subsystems; reactions are grouped by the KEGG pathway of their KEGG reaction, so a group may be only a fragment of its pathway. Arrows are two-way because the pipeline did not curate directions.

- glycerone phosphate ⇌ D-glyceraldehyde 3-phosphate in the intracellular. D-glyceraldehyde-3-phosphate aldose-ketose-isomerase (EC 5.3.1.1), encoded by L2BAMS2_00337 or MetaCyc_GJU4_346_MONOMER.

Genes: L2BAMS2_00337, MetaCyc_GJU4_346_MONOMER

Subsystem: Inositol phosphate metabolism